2020964.0 (lanl/friendlyNets): Folate biosynthesis
Organism: Bifidobacterium margollesii
12 reactions and 7 genes.
The model file names no subsystems; reactions are grouped by the subsystem or pathway that their identifiers have in BiGG, VMH, KEGG or MetaCyc, so a group may be only a fragment of its pathway.

reaction | equation | compartment | EC | gene rule | PMID
rxn02504_c0: 2-amino-4-hydroxy-6-(D-erythro-1,2,3-trihydroxypropyl)-7,8-dihydropteridine glycolaldehyde-lyase | Dihydroneopterin <=> Glycolaldehyde + 6-hydroxymethyl dihydropterin | cytosol | 4.1.2.25 | WP_101617553.1 | -
rxn02503_c0: ATP:2-amino-4-hydroxy-6-hydroxymethyl-7,8-dihydropteridine 6'-pyrophosphotransferase | ATP + 6-hydroxymethyl dihydropterin => AMP + H+ + 2-Amino-4-hydroxy-6-hydroxymethyl-7-8-dihydropteridinediphosphate | cytosol | 2.7.6.3 | WP_101617553.1 | -
rxn02201_c0: 2-amino-4-hydroxy-6-hydroxymethyl-7,8-dihydropteridine-diphosphate:4-aminobenzoate 2-amino-4-hydroxydihydropteridine-6-methenyltransferase | ABEE + 2-Amino-4-hydroxy-6-hydroxymethyl-7-8-dihydropteridinediphosphate => PPi + H+ + Dihydropteroate | cytosol | 2.5.1.15 | WP_101617567.1 or WP_101617553.1 | -
rxn02200_c0: 2-amino-4-hydroxy-6-hydroxymethyl-7,8-dihydropteridine:4-aminobenzoate 2-amino-4-hydroxydihydropteridine-6-methenyltransferase | ABEE + 6-hydroxymethyl dihydropterin <=> H2O + Dihydropteroate | cytosol | 2.5.1.15 | WP_101617567.1 or WP_101617553.1 | -
rxn01603_c0: 7,8-dihydropteroate:L-glutamate ligase (ADP-forming) | ATP + L-Glutamate + Dihydropteroate => ADP + Phosphate + H+ + Dihydrofolate | cytosol | 6.3.2.12, 6.3.2.17 | WP_101617440.1 and WP_101617440.1 | -
rxn01257_c0: chorismate:L-glutamine aminotransferase | L-Glutamine + Chorismate <=> L-Glutamate + ADC | cytosol | 2.6.1.85 | WP_165782674.1 | -
rxn00689_c0: Tetrahydrofolate:L-glutamate gamma-ligase (ADP-forming) | ATP + L-Glutamate + Tetrahydrofolate => THF-L-glutamate + ADP + Phosphate + H+ | cytosol | 6.3.2.17 | WP_101617440.1 | -
rxn03841_c0: 4-amino-4-deoxychorismate pyruvate-lyase | ADC => Pyruvate + H+ + ABEE | cytosol | 4.1.3.38 | WP_101614921.1 | -
rxn00302_c0: GTP 8,9-hydrolase | H2O + GTP => Formamidopyrimidine nucleoside triphosphate | cytosol | 3.5.4.16 | WP_101617551.1 | -
rxn03419_c0: formamidopyrimidine nucleoside triphosphate amidohydrolase | Formamidopyrimidine nucleoside triphosphate + H2O <=> 2,5-Diaminopyrimidine nucleoside triphosphate + Formate + H+ | cytosol | 3.5.4.16 | WP_101617551.1 | -
rxn03421_c0: 2,5-Diaminopyrimidine nucleoside triphosphate mutase | 2,5-Diaminopyrimidine nucleoside triphosphate <=> 2,5-Diamino-6-(5'-triphosphoryl-3',4'-trihydroxy-2'-oxopentyl)- amino-4-oxopyrimidine | cytosol | 3.5.4.16 | WP_101617551.1 | -
rxn03174_c0: 2-Amino-4-hydroxy-6-(erythro-1,2,3-trihydroxypropyl) dihydropteridine triphosphate hydrolase | 2,5-Diamino-6-(5'-triphosphoryl-3',4'-trihydroxy-2'-oxopentyl)- amino-4-oxopyrimidine => 7,8-Dihydroneopterin 3'-triphosphate + H2O | cytosol | 3.5.4.16 | WP_101616828.1 or WP_101617551.1 | -

Genes: WP_101617567.1, WP_101617553.1, WP_101616828.1, WP_101617551.1, WP_101614921.1, WP_165782674.1, WP_101617440.1